One subsystem of 861450.3 (emmamglass/ProbioticsAndWomensHealth), a genome-scale metabolic model of Megasphaera geminata F0357: 4 reactions and 3 genes.
The model file names no subsystems; reactions are grouped by the subsystem or pathway that their identifiers have in BiGG, VMH, KEGG or MetaCyc, so a group may be only a fragment of its pathway.
Identifiers like anr:Ana3638_22670 are KEGG genes, often of other species, which seem to stand in for this genome's matching genes.

- beta-D-Glucosyl-2-coumarinate + H2O <-> beta-D-Glucose + 2-Coumarinate in the cytosol. Beta-D-Glucosyl-2-Coumarinate Glucohydrolase (EC 3.2.1.21), encoded by anr:Ana3638_22670.
- 4-Coumarate + H+ -> 4-Vinylphenol + CO2 in the cytosol. phenylacrylic acid decarboxylase (EC 4.1.1.-), encoded by din:Selin_2041.
- Caffeate + H+ -> 3,4-Dihydroxystyrene + CO2 in the cytosol. rxn02415 (EC 4.1.1.-), encoded by din:Selin_2041.
- 5-Hydroxyferuloyl-CoA + S-Adenosyl-L-methionine <-> Sinapoyl-CoA + S-Adenosyl-homocysteine + H+ in the cytosol. S-Adenosyl-L-Methionine:Caffeoyl-Coa 3-O-Methyltransferase (EC 2.1.1.104), encoded by bce:BC4378.

Subsystem: Phenylpropanoid biosynthesis